Pathway: Metabolic pathways - Salinimicrobium sp. 3283s (part 1 of 4)
KEGG pathway sazs01100
Organism: Salinimicrobium sp. 3283s (Prokaryotes > Bacteria > Bacteroidota > Salinimicrobium)
The steps and any description are KEGG's general ones. This genome's genes are matched to them by orthology.
Only part of this genome's gene assignments is listed here.
Class: Pathway map

Fatty acid biosynthesis, elongation (module M00083, complete in this genome)
(1) Acetyl-[acyl-carrier protein] + Malonyl-[acyl-carrier protein] <=> Acetoacetyl-[acp]. Acetyl-[acyl-carrier protein] + Malonyl-[acyl-carrier protein] <=> Acetoacetyl-[acp] + CO2 + Acyl-carrier protein (R04355, EC 2.3.1.179, 2.3.1.41). Catalysed by 3-oxoacyl-[acyl-carrier-protein] synthase I: VS868_15505; 3-oxoacyl-[acyl-carrier-protein] synthase II: fabF (VS868_08030).
(2) Acetoacetyl-[acp] <=> (3R)-3-Hydroxybutanoyl-[acyl-carrier protein]. (3R)-3-Hydroxybutanoyl-[acyl-carrier protein] + NADP+ <=> Acetoacetyl-[acp] + NADPH + H+ (R04533, EC 1.1.1.100). Catalysed by 3-oxoacyl-[acyl-carrier protein] reductase: fabG (VS868_14670).
(3) (3R)-3-Hydroxybutanoyl-[acyl-carrier protein] <=> But-2-enoyl-[acyl-carrier protein]. Reaction R04428.
(4) But-2-enoyl-[acyl-carrier protein] <=> Butyryl-[acp]. Reaction R04429 or R04430.
(5) Butyryl-[acp] + Malonyl-[acyl-carrier protein] <=> 3-Oxohexanoyl-[acp]. Butyryl-[acp] + Malonyl-[acyl-carrier protein] <=> 3-Oxohexanoyl-[acp] + CO2 + Acyl-carrier protein (R04952, EC 2.3.1.179, 2.3.1.41). Catalysed by 3-oxoacyl-[acyl-carrier-protein] synthase I: VS868_15505; 3-oxoacyl-[acyl-carrier-protein] synthase II: fabF.
(6) 3-Oxohexanoyl-[acp] <=> (3R)-3-Hydroxyhexanoyl-[acyl-carrier protein]. (3R)-3-Hydroxyhexanoyl-[acyl-carrier protein] + NADP+ <=> 3-Oxohexanoyl-[acp] + NADPH + H+ (R04953, EC 1.1.1.100). Catalysed by 3-oxoacyl-[acyl-carrier protein] reductase: fabG.
(7) (3R)-3-Hydroxyhexanoyl-[acyl-carrier protein] <=> trans-Hex-2-enoyl-[acp]. Reaction R04954.
(8) trans-Hex-2-enoyl-[acp] <=> Hexanoyl-[acp]. Reaction R04955 or R04956.
(9) Hexanoyl-[acp] + Malonyl-[acyl-carrier protein] <=> 3-Oxooctanoyl-[acp]. Hexanoyl-[acp] + Malonyl-[acyl-carrier protein] <=> 3-Oxooctanoyl-[acp] + CO2 + Acyl-carrier protein (R04957, EC 2.3.1.179, 2.3.1.41). Catalysed by 3-oxoacyl-[acyl-carrier-protein] synthase I: VS868_15505; 3-oxoacyl-[acyl-carrier-protein] synthase II: fabF.
(10) 3-Oxooctanoyl-[acp] <=> (3R)-3-Hydroxyoctanoyl-[acyl-carrier protein]. (3R)-3-Hydroxyoctanoyl-[acyl-carrier protein] + NADP+ <=> 3-Oxooctanoyl-[acp] + NADPH + H+ (R04536, EC 1.1.1.100). Catalysed by 3-oxoacyl-[acyl-carrier protein] reductase: fabG.
(11) (3R)-3-Hydroxyoctanoyl-[acyl-carrier protein] <=> trans-Oct-2-enoyl-[acp]. Reaction R04537.
(12) trans-Oct-2-enoyl-[acp] <=> Octanoyl-[acp]. Reaction R04958 or R04959.
(13) Octanoyl-[acp] + Malonyl-[acyl-carrier protein] <=> 3-Oxodecanoyl-[acp]. Octanoyl-[acp] + Malonyl-[acyl-carrier protein] <=> 3-Oxodecanoyl-[acp] + CO2 + Acyl-carrier protein (R04960, EC 2.3.1.179, 2.3.1.41). Catalysed by 3-oxoacyl-[acyl-carrier-protein] synthase I: VS868_15505; 3-oxoacyl-[acyl-carrier-protein] synthase II: fabF.
(14) 3-Oxodecanoyl-[acp] <=> (3R)-3-Hydroxydecanoyl-[acyl-carrier protein]. (3R)-3-Hydroxydecanoyl-[acyl-carrier protein] + NADP+ <=> 3-Oxodecanoyl-[acp] + NADPH (R04534, EC 1.1.1.100). Catalysed by 3-oxoacyl-[acyl-carrier protein] reductase: fabG.
(15) (3R)-3-Hydroxydecanoyl-[acyl-carrier protein] <=> trans-Dec-2-enoyl-[acp]. Reaction R04535.
(16) trans-Dec-2-enoyl-[acp] <=> Decanoyl-[acp]. Reaction R04961 or R04962.
(17) Decanoyl-[acp] + Malonyl-[acyl-carrier protein] <=> 3-Oxododecanoyl-[acp]. Decanoyl-[acp] + Malonyl-[acyl-carrier protein] <=> 3-Oxododecanoyl-[acp] + CO2 + Acyl-carrier protein (R04963, EC 2.3.1.179, 2.3.1.41). Catalysed by 3-oxoacyl-[acyl-carrier-protein] synthase I: VS868_15505; 3-oxoacyl-[acyl-carrier-protein] synthase II: fabF.
(18) 3-Oxododecanoyl-[acp] <=> (3R)-3-Hydroxydodecanoyl-[acyl-carrier protein]. (3R)-3-Hydroxydodecanoyl-[acyl-carrier protein] + NADP+ <=> 3-Oxododecanoyl-[acp] + NADPH + H+ (R04964, EC 1.1.1.100). Catalysed by 3-oxoacyl-[acyl-carrier protein] reductase: fabG.
(19) (3R)-3-Hydroxydodecanoyl-[acyl-carrier protein] <=> trans-Dodec-2-enoyl-[acp]. Reaction R04965.
(20) trans-Dodec-2-enoyl-[acp] <=> Dodecanoyl-[acyl-carrier protein]. Reaction R04724 or R04725.
(21) Dodecanoyl-[acyl-carrier protein] + Malonyl-[acyl-carrier protein] <=> 3-Oxotetradecanoyl-[acp]. Dodecanoyl-[acyl-carrier protein] + Malonyl-[acyl-carrier protein] <=> 3-Oxotetradecanoyl-[acp] + CO2 + Acyl-carrier protein (R04726, EC 2.3.1.179, 2.3.1.41). Catalysed by 3-oxoacyl-[acyl-carrier-protein] synthase I: VS868_15505; 3-oxoacyl-[acyl-carrier-protein] synthase II: fabF.
(22) 3-Oxotetradecanoyl-[acp] <=> (3R)-3-Hydroxytetradecanoyl-[acyl-carrier protein]. (3R)-3-Hydroxytetradecanoyl-[acyl-carrier protein] + NADP+ <=> 3-Oxotetradecanoyl-[acp] + NADPH + H+ (R04566, EC 1.1.1.100). Catalysed by 3-oxoacyl-[acyl-carrier protein] reductase: fabG.
(23) (3R)-3-Hydroxytetradecanoyl-[acyl-carrier protein] <=> trans-Tetradec-2-enoyl-[acp]. Reaction R04568.
(24) trans-Tetradec-2-enoyl-[acp] <=> Tetradecanoyl-[acp]. Reaction R04966 or R04967.
(25) Tetradecanoyl-[acp] + Malonyl-[acyl-carrier protein] <=> 3-Oxohexadecanoyl-[acp]. Tetradecanoyl-[acp] + Malonyl-[acyl-carrier protein] <=> 3-Oxohexadecanoyl-[acp] + CO2 + Acyl-carrier protein (R04968, EC 2.3.1.179, 2.3.1.41). Catalysed by 3-oxoacyl-[acyl-carrier-protein] synthase I: VS868_15505; 3-oxoacyl-[acyl-carrier-protein] synthase II: fabF.
(26) 3-Oxohexadecanoyl-[acp] <=> (3R)-3-Hydroxypalmitoyl-[acyl-carrier protein]. (3R)-3-Hydroxypalmitoyl-[acyl-carrier protein] + NADP+ <=> 3-Oxohexadecanoyl-[acp] + NADPH + H+ (R04543, EC 1.1.1.100). Catalysed by 3-oxoacyl-[acyl-carrier protein] reductase: fabG.
(27) (3R)-3-Hydroxypalmitoyl-[acyl-carrier protein] <=> trans-Hexadec-2-enoyl-[acp]. Reaction R04544.
(28) trans-Hexadec-2-enoyl-[acp] <=> Hexadecanoyl-[acp]. Reaction R04969 or R04970.

Valine/isoleucine biosynthesis, pyruvate => valine / 2-oxobutanoate => isoleucine (module M00019, complete in this genome)
(1) Pyruvate <=> (S)-2-Acetolactate. (S)-2-Acetolactate + CO2 <=> 2 Pyruvate (R00226, EC 2.2.1.6). Catalysed by acetolactate synthase I/II/III large subunit: ilvB (VS868_00200); acetolactate synthase I/III small subunit: ilvN (VS868_00195).
(2) (S)-2-Acetolactate <=> 3-Hydroxy-3-methyl-2-oxobutanoic acid (R05071, EC 1.1.1.86). Catalysed by ketol-acid reductoisomerase: ilvC (VS868_00190).
(3) 3-Hydroxy-3-methyl-2-oxobutanoic acid => (R)-2,3-Dihydroxy-3-methylbutanoate. (R)-2,3-Dihydroxy-3-methylbutanoate + NADP+ <=> 3-Hydroxy-3-methyl-2-oxobutanoic acid + NADPH + H+ (R04440, EC 1.1.1.86). Catalysed by ketol-acid reductoisomerase: ilvC.
* Alternative to steps 2-3: (S)-2-Acetolactate => (R)-2,3-Dihydroxy-3-methylbutanoate. (R)-2,3-Dihydroxy-3-methylbutanoate + NADP+ <=> (S)-2-Acetolactate + NADPH + H+ (R04439, EC 1.1.1.86). Catalysed by ketol-acid reductoisomerase: ilvC.
(4) (R)-2,3-Dihydroxy-3-methylbutanoate <=> 3-Methyl-2-oxobutanoic acid. (R)-2,3-Dihydroxy-3-methylbutanoate <=> 3-Methyl-2-oxobutanoic acid + H2O (R04441, EC 4.2.1.9). Catalysed by dihydroxy-acid dehydratase: ilvD (VS868_00205).
(5) 3-Methyl-2-oxobutanoic acid <=> L-Valine. L-Valine + 2-Oxoglutarate <=> 3-Methyl-2-oxobutanoic acid + L-Glutamate (R01214, EC 2.6.1.42). Catalysed by branched-chain amino acid aminotransferase: VS868_02125.
(6) New starting compound: 2-Oxobutanoate <=> (S)-2-Aceto-2-hydroxybutanoate. Pyruvate + 2-Oxobutanoate <=> (S)-2-Aceto-2-hydroxybutanoate + CO2 (R08648, EC 2.2.1.6). Catalysed by acetolactate synthase I/II/III large subunit: ilvB; acetolactate synthase I/III small subunit: ilvN.
(7) (S)-2-Aceto-2-hydroxybutanoate <=> (R)-3-Hydroxy-3-methyl-2-oxopentanoate (R05069, EC 1.1.1.86). Catalysed by ketol-acid reductoisomerase: ilvC.
(8) (R)-3-Hydroxy-3-methyl-2-oxopentanoate => (R)-2,3-Dihydroxy-3-methylpentanoate. (R)-2,3-Dihydroxy-3-methylpentanoate + NADP+ <=> (R)-3-Hydroxy-3-methyl-2-oxopentanoate + NADPH + H+ (R05068, EC 1.1.1.86). Catalysed by ketol-acid reductoisomerase: ilvC.
(9) (R)-2,3-Dihydroxy-3-methylpentanoate <=> (S)-3-Methyl-2-oxopentanoic acid. (R)-2,3-Dihydroxy-3-methylpentanoate <=> (S)-3-Methyl-2-oxopentanoic acid + H2O (R05070, EC 4.2.1.9). Catalysed by dihydroxy-acid dehydratase: ilvD.
(10) (S)-3-Methyl-2-oxopentanoic acid <=> L-Isoleucine. L-Isoleucine + 2-Oxoglutarate <=> (S)-3-Methyl-2-oxopentanoic acid + L-Glutamate (R02199, EC 2.6.1.42). Catalysed by branched-chain amino acid aminotransferase: VS868_02125.

Histidine biosynthesis, PRPP => histidine (module M00026, complete in this genome)
(1) 5-Phospho-alpha-D-ribose 1-diphosphate <=> 1-(5-Phospho-D-ribosyl)-ATP. 1-(5-Phospho-D-ribosyl)-ATP + Diphosphate <=> ATP + 5-Phospho-alpha-D-ribose 1-diphosphate (R01071, EC 2.4.2.17). Catalysed by ATP phosphoribosyltransferase: hisG (VS868_14685).
(2) 1-(5-Phospho-D-ribosyl)-ATP <=> Phosphoribosyl-AMP. 1-(5-Phospho-D-ribosyl)-ATP + H2O <=> Phosphoribosyl-AMP + Diphosphate (R04035, EC 3.6.1.31). Catalysed by phosphoribosyl-AMP cyclohydrolase / phosphoribosyl-ATP pyrophosphohydrolase: hisIE (VS868_14720).
(3) Phosphoribosyl-AMP <=> 5-(5-Phospho-D-ribosylaminoformimino)-1-(5-phosphoribosyl)-imidazole-4-carboxamide. Phosphoribosyl-AMP + H2O <=> 5-(5-Phospho-D-ribosylaminoformimino)-1-(5-phosphoribosyl)-imidazole-4-carboxamide (R04037, EC 3.5.4.19). Catalysed by phosphoribosyl-AMP cyclohydrolase / phosphoribosyl-ATP pyrophosphohydrolase: hisIE.
(4) 5-(5-Phospho-D-ribosylaminoformimino)-1-(5-phosphoribosyl)-imidazole-4-carboxamide <=> N-(5'-Phospho-D-1'-ribulosylformimino)-5-amino-1-(5''-phospho-D-ribosyl)-4-imidazolecarboxamide (R04640, EC 5.3.1.16). Catalysed by phosphoribosylformimino-5-aminoimidazole carboxamide ribotide isomerase: hisA (VS868_14710).
(5) N-(5'-Phospho-D-1'-ribulosylformimino)-5-amino-1-(5''-phospho-D-ribosyl)-4-imidazolecarboxamide <=> D-erythro-1-(Imidazol-4-yl)glycerol 3-phosphate. N-(5'-Phospho-D-1'-ribulosylformimino)-5-amino-1-(5''-phospho-D-ribosyl)-4-imidazolecarboxamide + L-Glutamine <=> D-erythro-1-(Imidazol-4-yl)glycerol 3-phosphate + 1-(5'-Phosphoribosyl)-5-amino-4-imidazolecarboxamide + L-Glutamate (R04558, EC 4.3.2.10). Catalysed by imidazole glycerol-phosphate synthase subunit HisF: hisF (VS868_14715); imidazole glycerol-phosphate synthase subunit HisH: hisH (VS868_14705).
(6) D-erythro-1-(Imidazol-4-yl)glycerol 3-phosphate <=> 3-(Imidazol-4-yl)-2-oxopropyl phosphate. D-erythro-1-(Imidazol-4-yl)glycerol 3-phosphate <=> 3-(Imidazol-4-yl)-2-oxopropyl phosphate + H2O (R03457, EC 4.2.1.19). Catalysed by imidazoleglycerol-phosphate dehydratase / histidinol-phosphatase: hisB (VS868_14700).
(7) 3-(Imidazol-4-yl)-2-oxopropyl phosphate <=> L-Histidinol phosphate. L-Histidinol phosphate + 2-Oxoglutarate <=> 3-(Imidazol-4-yl)-2-oxopropyl phosphate + L-Glutamate (R03243, EC 2.6.1.9). Catalysed by histidinol-phosphate aminotransferase: hisC (VS868_14695).
(8) L-Histidinol phosphate <=> L-Histidinol. L-Histidinol phosphate + H2O <=> L-Histidinol + Orthophosphate (R03013, EC 3.1.3.15). Catalysed by imidazoleglycerol-phosphate dehydratase / histidinol-phosphatase: hisB.
(9) L-Histidinol <=> L-Histidinal. L-Histidinol + NAD+ <=> L-Histidinal + NADH + H+ (R03012, EC 1.1.1.23). Catalysed by histidinol dehydrogenase: hisD (VS868_14690).
(10) L-Histidinal <=> L-Histidine. L-Histidinal + H2O + NAD+ <=> L-Histidine + NADH + H+ (R01163, EC 1.1.1.23). Catalysed by histidinol dehydrogenase: hisD.

Heme biosynthesis, plants and bacteria, glutamate => heme (module M00121, complete in this genome)
(1) L-Glutamate <=> L-Glutamyl-tRNA(Glu). tRNA(Glu) + L-Glutamate + ATP <=> L-Glutamyl-tRNA(Glu) + Diphosphate + AMP (R05578, EC 6.1.1.17). Catalysed by glutamyl-tRNA synthetase: gltX (VS868_07070).
(2) L-Glutamyl-tRNA(Glu) <=> (S)-4-Amino-5-oxopentanoate. L-Glutamyl-tRNA(Glu) + NADPH + H+ <=> (S)-4-Amino-5-oxopentanoate + tRNA(Glu) + NADP+ (R04109, EC 1.2.1.70). Catalysed by glutamyl-tRNA reductase: hemA (VS868_07545).
(3) (S)-4-Amino-5-oxopentanoate <=> 5-Aminolevulinate. 5-Aminolevulinate <=> (S)-4-Amino-5-oxopentanoate (R02272, EC 5.4.3.8). Catalysed by glutamate-1-semialdehyde 2,1-aminomutase: hemL (VS868_04250).
(4) 5-Aminolevulinate <=> Porphobilinogen. 2 5-Aminolevulinate <=> Porphobilinogen + 2 H2O (R00036, EC 4.2.1.24). Catalysed by porphobilinogen synthase: hemB (VS868_07505).
(5) Porphobilinogen <=> Hydroxymethylbilane. 4 Porphobilinogen + H2O <=> Hydroxymethylbilane + 4 Ammonia (R00084, EC 2.5.1.61). Catalysed by hydroxymethylbilane synthase: hemC (VS868_07540).
(6) Hydroxymethylbilane <=> Uroporphyrinogen III. Reaction R03165.
(7) Uroporphyrinogen III <=> Coproporphyrinogen III. Uroporphyrinogen III <=> Coproporphyrinogen III + 4 CO2 (R03197, EC 4.1.1.37). Catalysed by uroporphyrinogen decarboxylase: hemE (VS868_07525).
(8) Coproporphyrinogen III <=> Protoporphyrinogen IX. Coproporphyrinogen III + Oxygen <=> Protoporphyrinogen IX + 2 CO2 + 2 H2O (R03220, EC 1.3.3.3). Catalysed by coproporphyrinogen III oxidase: hemF (VS868_07515). Alternatively: Coproporphyrinogen III + 2 S-Adenosyl-L-methionine <=> Protoporphyrinogen IX + 2 CO2 + 2 L-Methionine + 2 5'-Deoxyadenosine (R06895, EC 1.3.98.3). Catalysed by oxygen-independent coproporphyrinogen III oxidase: hemN (VS868_09105).
(9) Protoporphyrinogen IX <=> Protoporphyrin. Protoporphyrinogen IX + 3 Quinone <=> Protoporphyrin + 3 Hydroquinone (R09489, EC 1.3.5.3). Catalysed by menaquinone-dependent protoporphyrinogen oxidase: hemG (VS868_11610).
(10) Protoporphyrin <=> Heme. Protoporphyrin + Fe2+ <=> Heme + 2 H+ (R00310, EC 4.98.1.1). Catalysed by protoporphyrin/coproporphyrin ferrochelatase: hemH (VS868_07555).

Glycolysis (Embden-Meyerhof pathway), glucose => pyruvate (module M00001, complete in this genome)
(1) alpha-D-Glucose <=> alpha-D-Glucose 6-phosphate. Reaction R01786 or R02189 or R09085.
(2) alpha-D-Glucose 6-phosphate <=> D-Fructose 6-phosphate (R13199, EC 5.3.1.9). Catalysed by glucose-6-phosphate isomerase: pgi (VS868_08400).
(3) D-Fructose 6-phosphate <=> D-Fructose 1,6-bisphosphate. ATP + D-Fructose 6-phosphate <=> ADP + D-Fructose 1,6-bisphosphate (R00756, EC 2.7.1.11). Catalysed by 6-phosphofructokinase 1: pfkA (VS868_13470).
(4) D-Fructose 1,6-bisphosphate <=> Glycerone phosphate + D-Glyceraldehyde 3-phosphate (R01068, EC 4.1.2.13). Catalysed by fructose-bisphosphate aldolase, class II: fbaA (VS868_02510).
(5) Glycerone phosphate <=> D-Glyceraldehyde 3-phosphate. D-Glyceraldehyde 3-phosphate <=> Glycerone phosphate (R01015, EC 5.3.1.1). Catalysed by triosephosphate isomerase (TIM): tpiA (VS868_10540).
(6) D-Glyceraldehyde 3-phosphate <=> 3-Phospho-D-glyceroyl phosphate. D-Glyceraldehyde 3-phosphate + Orthophosphate + NAD+ <=> 3-Phospho-D-glyceroyl phosphate + NADH + H+ (R01061, EC 1.2.1.12). Catalysed by glyceraldehyde 3-phosphate dehydrogenase (phosphorylating): gap (VS868_10655).
(7) 3-Phospho-D-glyceroyl phosphate <=> 3-Phospho-D-glycerate. Reaction R01512.
(8) 3-Phospho-D-glycerate <=> 2-Phospho-D-glycerate. 2-Phospho-D-glycerate <=> 3-Phospho-D-glycerate (R01518, EC 5.4.2.12). Catalysed by 2,3-bisphosphoglycerate-independent phosphoglycerate mutase: gpmI (VS868_02355).
(9) 2-Phospho-D-glycerate <=> Phosphoenolpyruvate. 2-Phospho-D-glycerate <=> Phosphoenolpyruvate + H2O (R00658, EC 4.2.1.11). Catalysed by enolase 1/2/3: eno (VS868_10295).
(10) Phosphoenolpyruvate <=> Pyruvate. ATP + Pyruvate <=> ADP + Phosphoenolpyruvate (R00200, EC 2.7.1.40). Catalysed by pyruvate kinase: pyk (VS868_08045).

Lysine biosynthesis, DAP aminotransferase pathway, aspartate => lysine (module M00527, complete in this genome)
(1) L-Aspartate <=> 4-Phospho-L-aspartate. ATP + L-Aspartate <=> ADP + 4-Phospho-L-aspartate (R00480, EC 2.7.2.4). Catalysed by aspartate kinase: VS868_15665.
(2) 4-Phospho-L-aspartate <=> L-Aspartate 4-semialdehyde. L-Aspartate 4-semialdehyde + Orthophosphate + NADP+ <=> 4-Phospho-L-aspartate + NADPH + H+ (R02291, EC 1.2.1.11). Catalysed by aspartate-semialdehyde dehydrogenase: VS868_07805.
(3) L-Aspartate 4-semialdehyde <=> (2S,4S)-4-Hydroxy-2,3,4,5-tetrahydrodipicolinate. L-Aspartate 4-semialdehyde + Pyruvate <=> (2S,4S)-4-Hydroxy-2,3,4,5-tetrahydrodipicolinate + H2O (R10147, EC 4.3.3.7). Catalysed by 4-hydroxy-tetrahydrodipicolinate synthase: dapA (VS868_16325).
(4) (2S,4S)-4-Hydroxy-2,3,4,5-tetrahydrodipicolinate <=> 2,3,4,5-Tetrahydrodipicolinate. 2,3,4,5-Tetrahydrodipicolinate + NAD+ + H2O <=> (2S,4S)-4-Hydroxy-2,3,4,5-tetrahydrodipicolinate + NADH + H+ (R04198, EC 1.17.1.8). Catalysed by 4-hydroxy-tetrahydrodipicolinate reductase: dapB (VS868_00405). Alternatively: 2,3,4,5-Tetrahydrodipicolinate + NADP+ + H2O <=> (2S,4S)-4-Hydroxy-2,3,4,5-tetrahydrodipicolinate + NADPH + H+ (R04199, EC 1.17.1.8). Catalysed by 4-hydroxy-tetrahydrodipicolinate reductase: dapB.
(5) 2,3,4,5-Tetrahydrodipicolinate <=> LL-2,6-Diaminoheptanedioate. Reaction R07613.
(6) LL-2,6-Diaminoheptanedioate <=> meso-2,6-Diaminoheptanedioate (R02735, EC 5.1.1.7). Catalysed by diaminopimelate epimerase: dapF (VS868_00035).
(7) meso-2,6-Diaminoheptanedioate <=> L-Lysine. meso-2,6-Diaminoheptanedioate <=> L-Lysine + CO2 (R00451, EC 4.1.1.20). Catalysed by diaminopimelate decarboxylase: lysA (VS868_13260).

Gluconeogenesis, oxaloacetate => fructose-6P (module M00003, complete in this genome)
(1) Oxaloacetate <=> Phosphoenolpyruvate. ATP + Oxaloacetate <=> ADP + Phosphoenolpyruvate + CO2 (R00341, EC 4.1.1.49). Catalysed by phosphoenolpyruvate carboxykinase (ATP): pckA (VS868_05425), pckA (VS868_07940).
(2) Phosphoenolpyruvate <=> 2-Phospho-D-glycerate. Reaction R00658 (eno), as in step 9 of module M00001.
(3) 2-Phospho-D-glycerate <=> 3-Phospho-D-glycerate. Reaction R01518 (gpmI), as in step 8 of module M00001.
(4) 3-Phospho-D-glycerate <=> 3-Phospho-D-glyceroyl phosphate. Reaction R01512.
(5) 3-Phospho-D-glyceroyl phosphate <=> D-Glyceraldehyde 3-phosphate. Reaction R01061 (gap), as in step 6 of module M00001.
(6) D-Glyceraldehyde 3-phosphate <=> Glycerone phosphate. Reaction R01015 (tpiA), as in step 5 of module M00001.
(7) Glycerone phosphate + D-Glyceraldehyde 3-phosphate <=> D-Fructose 1,6-bisphosphate. Reaction R01068 (fbaA), as in step 4 of module M00001.
(8) D-Fructose 1,6-bisphosphate <=> D-Fructose 6-phosphate. D-Fructose 1,6-bisphosphate + H2O <=> D-Fructose 6-phosphate + Orthophosphate (R00762, EC 3.1.3.11). Catalysed by fructose-1,6-bisphosphatase I: fbp (VS868_06000).

De novo purine biosynthesis, PRPP + glutamine => IMP (module M00048, complete in this genome)
(1) 5-Phospho-alpha-D-ribose 1-diphosphate + L-Glutamine <=> 5-Phosphoribosylamine. Reaction R01072.
(2) 5-Phosphoribosylamine <=> 5'-Phosphoribosylglycinamide. ATP + 5-Phosphoribosylamine + Glycine <=> ADP + Orthophosphate + 5'-Phosphoribosylglycinamide (R04144, EC 6.3.4.13). Catalysed by phosphoribosylamine---glycine ligase: purD (VS868_06955).
(3) 5'-Phosphoribosylglycinamide <=> 5'-Phosphoribosyl-N-formylglycinamide. Reaction R04325 or R06974.
(4) 5'-Phosphoribosyl-N-formylglycinamide <=> 2-(Formamido)-N1-(5'-phosphoribosyl)acetamidine. ATP + 5'-Phosphoribosyl-N-formylglycinamide + L-Glutamine + H2O <=> ADP + Orthophosphate + 2-(Formamido)-N1-(5'-phosphoribosyl)acetamidine + L-Glutamate (R04463, EC 6.3.5.3). Catalysed by phosphoribosylformylglycinamidine synthase: purL (VS868_11325).
(5) 2-(Formamido)-N1-(5'-phosphoribosyl)acetamidine <=> Aminoimidazole ribotide. Reaction R04208.
(6) Aminoimidazole ribotide <=> 5-Carboxyamino-1-(5-phospho-D-ribosyl)imidazole. Reaction R07404.
(7) 5-Carboxyamino-1-(5-phospho-D-ribosyl)imidazole <=> 1-(5-Phospho-D-ribosyl)-5-amino-4-imidazolecarboxylate (R07405, EC 5.4.99.18). Catalysed by 5-(carboxyamino)imidazole ribonucleotide mutase: purE (VS868_10005).
(8) 1-(5-Phospho-D-ribosyl)-5-amino-4-imidazolecarboxylate <=> 1-(5'-Phosphoribosyl)-5-amino-4-(N-succinocarboxamide)-imidazole. Reaction R04591.
(9) 1-(5'-Phosphoribosyl)-5-amino-4-(N-succinocarboxamide)-imidazole <=> 1-(5'-Phosphoribosyl)-5-amino-4-imidazolecarboxamide. 1-(5'-Phosphoribosyl)-5-amino-4-(N-succinocarboxamide)-imidazole <=> Fumarate + 1-(5'-Phosphoribosyl)-5-amino-4-imidazolecarboxamide (R04559, EC 4.3.2.2). Catalysed by adenylosuccinate lyase: purB (VS868_11515).
(10) 1-(5'-Phosphoribosyl)-5-amino-4-imidazolecarboxamide <=> 1-(5'-Phosphoribosyl)-5-formamido-4-imidazolecarboxamide. 10-Formyltetrahydrofolate + 1-(5'-Phosphoribosyl)-5-amino-4-imidazolecarboxamide <=> Tetrahydrofolate + 1-(5'-Phosphoribosyl)-5-formamido-4-imidazolecarboxamide (R04560, EC 2.1.2.3). Catalysed by phosphoribosylaminoimidazolecarboxamide formyltransferase / IMP cyclohydrolase: purH (VS868_09635).
(11) 1-(5'-Phosphoribosyl)-5-formamido-4-imidazolecarboxamide <=> IMP. IMP + H2O <=> 1-(5'-Phosphoribosyl)-5-formamido-4-imidazolecarboxamide (R01127, EC 3.5.4.10). Catalysed by phosphoribosylaminoimidazolecarboxamide formyltransferase / IMP cyclohydrolase: purH.

Citrate cycle, second carbon oxidation, 2-oxoglutarate => oxaloacetate (module M00011, complete in this genome)
(1) 2-Oxoglutarate + Enzyme N6-(lipoyl)lysine => [Dihydrolipoyllysine-residue succinyltransferase] S-succinyldihydrolipoyllysine. Reaction R00621 then R03316 or R01700.
(2) [Dihydrolipoyllysine-residue succinyltransferase] S-succinyldihydrolipoyllysine => Succinyl-CoA + Enzyme N6-(dihydrolipoyl)lysine. Reaction R02570.
(3) Enzyme N6-(dihydrolipoyl)lysine <=> Enzyme N6-(lipoyl)lysine. Enzyme N6-(dihydrolipoyl)lysine + NAD+ <=> Enzyme N6-(lipoyl)lysine + NADH + H+ (R07618, EC 1.8.1.4). Catalysed by dihydrolipoyl dehydrogenase: lpdA (VS868_00895), lpdA (VS868_02030), lpdA (VS868_06290).
(4) Succinyl-CoA <=> Succinate. ATP + Succinate + CoA <=> ADP + Orthophosphate + Succinyl-CoA (R00405, EC 6.2.1.5). Catalysed by succinyl-CoA synthetase alpha subunit: sucD (VS868_14665); succinyl-CoA synthetase beta subunit: sucC (VS868_13270).
(5) Succinate <=> Fumarate. Quinone + Succinate <=> Hydroquinone + Fumarate (R02164, EC 1.3.5.1). Catalysed by succinate dehydrogenase cytochrome b subunit: VS868_05860, VS868_07955.
(6) Fumarate <=> (S)-Malate. (S)-Malate <=> Fumarate + H2O (R01082, EC 4.2.1.2). Catalysed by fumarate hydratase, class II: fumC (VS868_01630).
(7) (S)-Malate <=> Oxaloacetate. (S)-Malate + NAD+ <=> Oxaloacetate + NADH + H+ (R00342, EC 1.1.1.37). Catalysed by malate dehydrogenase: mdh (VS868_10420).

NAD biosynthesis, aspartate => quinolinate => NAD (module M00115, complete in this genome)
(1) L-Aspartate <=> Iminoaspartate. L-Aspartate + Oxygen <=> Iminoaspartate + Hydrogen peroxide (R00481, EC 1.4.3.16). Catalysed by L-aspartate oxidase: nadB (VS868_13610).
(2) Iminoaspartate <=> Quinolinate. Quinolinate + 2 H2O + Orthophosphate <=> Iminoaspartate + Glycerone phosphate (R04292, EC 2.5.1.72). Catalysed by quinolinate synthase: nadA (VS868_13615).
(3) Quinolinate <=> Nicotinate D-ribonucleotide. Nicotinate D-ribonucleotide + Diphosphate + CO2 <=> Quinolinate + 5-Phospho-alpha-D-ribose 1-diphosphate (R03348, EC 2.4.2.19). Catalysed by nicotinate-nucleotide pyrophosphorylase (carboxylating): nadC (VS868_11555).
(4) Nicotinate D-ribonucleotide <=> Deamino-NAD+. ATP + Nicotinate D-ribonucleotide <=> Diphosphate + Deamino-NAD+ (R03005, EC 2.7.7.18). Catalysed by nicotinate-nucleotide adenylyltransferase: nadD (VS868_08240).
(5) Deamino-NAD+ <=> NAD+. ATP + Deamino-NAD+ + Ammonia <=> AMP + Diphosphate + NAD+ (R00189, EC 6.3.1.5). Catalysed by NAD+ synthase: nadE (VS868_03740).

Glycine cleavage system (module M00621, complete in this genome)
(1) Glycine + Lipoylprotein <=> [Protein]-S8-aminomethyldihydrolipoyllysine + CO2 (R03425, EC 1.4.4.2). Catalysed by glycine cleavage system P protein (glycine dehydrogenase): gcvP (VS868_09980).
(2) [Protein]-S8-aminomethyldihydrolipoyllysine + Tetrahydrofolate <=> Dihydrolipoylprotein + 5,10-Methylenetetrahydrofolate + Ammonia (R04125, EC 2.1.2.10). Catalysed by glycine cleavage system T protein (aminomethyltransferase): gcvT (VS868_01650).
(3) Dihydrolipoylprotein <=> Lipoylprotein. Dihydrolipoylprotein + NAD+ <=> Lipoylprotein + NADH + H+ (R03815, EC 1.8.1.4). Catalysed by dihydrolipoyl dehydrogenase: lpdA.
(4) From the substrate of step 2: Glycine + Tetrahydrofolate <=> Ammonia + 5,10-Methylenetetrahydrofolate. Glycine + Tetrahydrofolate + NAD+ <=> 5,10-Methylenetetrahydrofolate + Ammonia + CO2 + NADH + H+ (R01221, EC 1.4.1.27). Catalysed by glycine cleavage system P protein (glycine dehydrogenase): gcvP; dihydrolipoyl dehydrogenase: lpdA; glycine cleavage system T protein (aminomethyltransferase): gcvT; glycine cleavage system H protein: gcvH (VS868_05105).

Leucine biosynthesis, 2-oxoisovalerate => 2-oxoisocaproate (module M00432, complete in this genome)
(1) 3-Methyl-2-oxobutanoic acid + Acetyl-CoA <=> alpha-Isopropylmalate. alpha-Isopropylmalate + CoA <=> Acetyl-CoA + 3-Methyl-2-oxobutanoic acid + H2O (R01213, EC 2.3.3.13). Catalysed by 2-isopropylmalate synthase: VS868_00165.
(2) alpha-Isopropylmalate => (2R,3S)-3-Isopropylmalate. alpha-Isopropylmalate <=> 2-Isopropylmaleate + H2O (R03968, EC 4.2.1.33). Catalysed by 3-isopropylmalate/(R)-2-methylmalate dehydratase large subunit: leuC (VS868_00170); 3-isopropylmalate/(R)-2-methylmalate dehydratase small subunit: leuD (VS868_00175). Then: (2R,3S)-3-Isopropylmalate <=> 2-Isopropylmaleate + H2O (R04001, EC 4.2.1.33). Catalysed by 3-isopropylmalate/(R)-2-methylmalate dehydratase large subunit: leuC; 3-isopropylmalate/(R)-2-methylmalate dehydratase small subunit: leuD.
(3) (2R,3S)-3-Isopropylmalate <=> 4-Methyl-2-oxopentanoate. (2R,3S)-3-Isopropylmalate + NAD+ <=> (2S)-2-Isopropyl-3-oxosuccinate + NADH + H+ (R04426, EC 1.1.1.85). Catalysed by 3-isopropylmalate dehydrogenase: leuB (VS868_00180). Then: 4-Methyl-2-oxopentanoate + CO2 <=> (2S)-2-Isopropyl-3-oxosuccinate (R01652). Non-enzymatic.

Lipoic acid biosynthesis, plants and bacteria, octanoyl-ACP => dihydrolipoyl-E2/H (module M00881, complete in this genome)
(1) Octanoyl-[acp] <=> [Lipoyl-carrier protein E2]-N6-octanoyl-L-lysine. Octanoyl-[acp] + Lipoyl-carrier protein E2 <=> [Lipoyl-carrier protein E2]-N6-octanoyl-L-lysine + Acyl-carrier protein (R12427, EC 2.3.1.181). Catalysed by lipoyl(octanoyl) transferase: lipB (VS868_09735).
(2) [Lipoyl-carrier protein E2]-N6-octanoyl-L-lysine <=> Enzyme N6-(dihydrolipoyl)lysine. [Lipoyl-carrier protein E2]-N6-octanoyl-L-lysine + [Fe-S] cluster scaffold protein carrying a [4Fe-4S]2+ cluster + 2 S-Adenosyl-L-methionine + 2 Reduced [2Fe-2S] ferredoxin + 8 H+ <=> Enzyme N6-(dihydrolipoyl)lysine + [Fe-S] cluster scaffold protein + 2 Hydrogen sulfide + 4 Fe2+ + 2 L-Methionine + 2 5'-Deoxyadenosine + 2 Oxidized [2Fe-2S] ferredoxin (R12423, EC 2.8.1.8). Catalysed by lipoyl synthase: lipA (VS868_10660).
